# Cardiolipin Biosynthesis CL(a-13:0/i-19:0/i-14:0/a-21:0) (SMP0047661, PW048567)

Organism: Homo sapiens
Category: Disease

## Summary
Cardiolipin (CL) is an important component of the inner mitochondrial membrane where it constitutes about 20% of the total lipid composition. It is essential for the optimal function of numerous enzymes that are involved in mitochondrial energy metabolism. (Wikipedia) Cardiolipin biosynthesis occurs mainly in the mitochondria, but there also exists an alternative synthesis route for CDP-diacylglycerol that takes place in the endoplasmic reticulum. This second route may supplement this pathway. All membrane-localized enzymes are coloured dark green in the image. First, dihydroxyacetone phosphate (or glycerone phosphate) from glycolysis is used by the cytosolic enzyme glycerol-3-phosphate dehydrogenase [NAD(+)] to synthesize sn-glycerol 3-phosphate. Second, the mitochondrial outer membrane enzyme glycerol-3-phosphate acyltransferase esterifies an acyl-group to the sn-1 position of sn-glycerol 3-phosphate to form 1-acyl-sn-glycerol 3-phosphate (lysophosphatidic acid or LPA). Third, the enzyme 1-acyl-sn-glycerol-3-phosphate acyltransferase converts LPA into phosphatidic acid (PA or 1,2-diacyl-sn-glycerol 3-phosphate) by esterifying an acyl-group to the sn-2 position of the glycerol backbone. PA is then transferred to the inner mitochondrial membrane to continue cardiolipin synthesis. Fourth, magnesium-dependent phosphatidate cytidylyltransferase catalyzes the conversion of PA into CDP-diacylglycerol. Fifth, CDP-diacylglycerol--glycerol-3-phosphate 3-phosphatidyltransferase synthesizes phosphatidylglycerophosphate (PGP). Sixth, phosphatidylglycerophosphatase and protein-tyrosine phosphatase dephosphorylates PGP to form phosphatidylglycerol (PG). Last, cardiolipin synthase catalyzes the synthesis of cardiolipin by transferring a phosphatidyl group from a second CDP-diacylglycerol to PG. It requires a divalent metal cation cofactor. Newly synthesized cardiolipins undergo remodeling, a process carried out by the enzyme tafazzin. A mutated tafazzin gene disrupts this post-synthetic remodeling and causes Barth syndrome (BTHS), an X-linked human disease (PMID: 16973164). BTHS patients seem to lack acyl specificity and consequently, many potential cardiolipin species can exist (PMID: 16226238).

## Proteins
Phosphatidate cytidylyltransferase 2 (CDS2, O95674); Cardiolipin synthase (CRLS1, Q9UJA2); CDP-diacylglycerol--glycerol-3-phosphate 3-phosphatidyltransferase, mitochondrial (PGS1, Q32NB8); Glycerol-3-phosphate acyltransferase 1, mitochondrial (GPAM, Q9HCL2); Glycerol-3-phosphate dehydrogenase [NAD(+)], cytoplasmic (GPD1, P21695); Phosphatidylglycerophosphatase and protein-tyrosine phosphatase 1 (PTPMT1, Q8WUK0); 1-acyl-sn-glycerol-3-phosphate acyltransferase epsilon (AGPAT5, Q9NUQ2)

## Metabolites
Anteisotridecanoyl-CoA; CDP-DG(a-13:0/i-19:0); CDP-DG(i-14:0/a-21:0); CL(a-13:0/i-19:0/i-14:0/a-21:0); Coenzyme A; Cytidine monophosphate; Cytidine triphosphate; Dihydroxyacetone phosphate; Glycerol 3-phosphate; Hydrogen Ion; Isononadecanoyl-CoA; LPA(a-13:0/0:0); NAD; NADH; PA(a-13:0/i-19:0); PG(a-13:0/i-19:0); PGP(a-13:0/i-19:0); Phosphate; Pyrophosphate; Water

## Steps
1. NADH + Dihydroxyacetone phosphate + Hydrogen Ion => NAD + Glycerol 3-phosphate; enzyme: Glycerol-3-phosphate dehydrogenase [NAD(+)], cytoplasmic (GPD1)
2. Anteisotridecanoyl-CoA + Glycerol 3-phosphate => Coenzyme A + LPA(a-13:0/0:0); enzyme: Glycerol-3-phosphate acyltransferase 1, mitochondrial (GPAM)
3. LPA(a-13:0/0:0) + Isononadecanoyl-CoA => Coenzyme A + PA(a-13:0/i-19:0); enzyme: 1-acyl-sn-glycerol-3-phosphate acyltransferase epsilon (AGPAT5)
4. Cytidine triphosphate + PA(a-13:0/i-19:0) => CDP-DG(a-13:0/i-19:0) + Pyrophosphate; enzyme: Phosphatidate cytidylyltransferase 2 (CDS2); EC 2.7.7.41
5. CDP-DG(a-13:0/i-19:0) + Glycerol 3-phosphate => Cytidine monophosphate + PGP(a-13:0/i-19:0); enzyme: CDP-diacylglycerol--glycerol-3-phosphate 3-phosphatidyltransferase, mitochondrial (PGS1); EC 2.7.8.5
6. Water + PGP(a-13:0/i-19:0) => PG(a-13:0/i-19:0) + Phosphate; enzyme: Phosphatidylglycerophosphatase and protein-tyrosine phosphatase 1 (PTPMT1)
7. PG(a-13:0/i-19:0) + CDP-DG(i-14:0/a-21:0) => Cytidine monophosphate + CL(a-13:0/i-19:0/i-14:0/a-21:0); enzyme: Cardiolipin synthase (CRLS1)

## Linked pathways
Glycolysis via Dihydroxyacetone phosphate

## References
PMID 16678169, PMID 21173190, PMID 22409430, PMID 18238778, PMID 16460752, PMID 24549054, PMID 7772607, PMID 14702039, PMID 17974005